One subsystem of AGORA2 Helicobacter pylori GAM105Ai, a genome-scale metabolic model of Helicobacter pylori GAM105Ai, version 2.01: 8 reactions and 6 genes.
Reactions are grouped by the subsystem they have in other AGORA2 strains.

reaction | equation | compartment | EC | gene rule | PMID
(5-Glutamyl)-peptide:amino-acid 5-glutamyltransferase | L-3-Cyanoalanine + L-glutamate + H+ ⇌ gamma-Glutamyl-beta-cyanoalanine + H2O | cytoplasm | 2.3.2.2 | HMPREF1394_RS05855 | -
(5-Glutamyl)-peptide:amino-acid 5-glutamyltransferase | L-3-Cyanoalanine + L-glutamate + 2 H+ → gamma-Glutamyl-3-aminopropiononitrile + CO2 + H2O | cytoplasm | 2.3.2.2 | HMPREF1394_RS05855 | -
Alanyl Aminopeptidase (Cys-Gly) | L-cysteinylglycine + H2O → L-cysteine + Glycine | cytoplasm | 3.4.11.1, 3.4.11.2, 3.4.11.23, 3.4.13.-, 3.4.13.18 | HMPREF1394_RS04435 or WP_001018132.1 or HMPREF1394_RS04955 | -
Gamma-Glutamylcysteine Synthetase | ATP + L-cysteine + L-glutamate → ADP + gamma-L-Glutamyl-L-cysteine + H+ + phosphate | cytoplasm | 6.3.2.2 | - | -
Glutathione Synthetase | ATP + gamma-L-Glutamyl-L-cysteine + Glycine → ADP + Reduced glutathione + H+ + phosphate | cytoplasm | 6.3.2.3 | - | -
Glutathione:poly(4-glutamyl-cysteinyl)glycine 4-glutamylcysteinyltransferase | (gamma-Glutamylcysteine)n-glycine + Reduced glutathione ⇌ [Glu(-Cys)]n+1-Gly + Glycine | cytoplasm | - | WP_001927726.1 | -
Gamma-glutamyltransferase | L-cysteinylglycine + L-glutamate → Reduced glutathione + H2O | cytoplasm | 2.3.2.2 | HMPREF1394_RS05855 | -
trypanothione:hydroperoxide oxidoreductase | N1,N8-Bis(glutathionyl)spermidine + Hydroperoxide ⇌ H2O + ROH + Trypanothione disulfide | cytoplasm | - | WP_000412964.1 | -

Genes: HMPREF1394_RS05855, HMPREF1394_RS04435, WP_001018132.1, HMPREF1394_RS04955, WP_001927726.1, WP_000412964.1

Subsystem: Glutathione metabolism